Reactions with no subsystem in Leptotrichia buccalis C-1013-b (part 2 of 2)
Subsystem of KBase model GCF_000023905.1, a genome-scale metabolic model of Leptotrichia buccalis C-1013-b. It holds 194 reactions and 154 genes.

89. 13-methyl-3-oxo-tetra-decanoyl-ACP:NADP+ oxidoreductase, EC 1.1.1.0
   NADPH + H+ + 13-methyl-3-oxo-tetra-decanoyl-ACP <=> NADP + 13-methyl-3-hydroxy-tetra-decanoyl-ACP  (cytosol)
   Genes: LEBU_RS08330 and LEBU_RS09775

90. 13-methyl-3-hydroxy-tetra-decanoyl-ACP hydro-lyase, EC 4.2.1.0
   13-methyl-3-hydroxy-tetra-decanoyl-ACP => H2O + 13-methyl-trans-tetra-dec-2-enoyl-ACP  (cytosol)

91. 13-methyl-trans-tetra-dec-2-enoyl-ACP:NAD+ oxidoreductase (A-specific), EC 1.3.1.0
   NADH + H+ + 13-methyl-trans-tetra-dec-2-enoyl-ACP => NAD + 13-methyl-tetra-decanoyl-ACP  (cytosol)

92. 13-methyl-tetra-decanoyl-ACP:malonyl-[acyl-carrier-protein] C-acyltransferase (decarboxylating), EC 2.3.1.0
   Malonyl-acyl-carrierprotein- + 13-methyl-tetra-decanoyl-ACP => CO2 + ACP + 15-methyl-3-oxo-hexa-decanoyl-ACP  (cytosol)
   Genes: LEBU_RS07430 and LEBU_RS03125

93. 15-methyl-3-oxo-hexa-decanoyl-ACP:NADP+ oxidoreductase, EC 1.1.1.0
   NADPH + H+ + 15-methyl-3-oxo-hexa-decanoyl-ACP <=> NADP + 15-methyl-3-hydroxy-hexa-decanoyl-ACP  (cytosol)
   Genes: LEBU_RS08330 and LEBU_RS09775

94. 15-methyl-3-hydroxy-hexa-decanoyl-ACP hydro-lyase, EC 4.2.1.0
   15-methyl-3-hydroxy-hexa-decanoyl-ACP => H2O + 15-methyl-trans-hexa-dec-2-enoyl-ACP  (cytosol)

95. 15-methyl-trans-hexa-dec-2-enoyl-ACP:NAD+ oxidoreductase (A-specific), EC 1.3.1.0
   NADH + H+ + 15-methyl-trans-hexa-dec-2-enoyl-ACP => NAD + 15-methyl-hexa-decanoyl-ACP  (cytosol)

96. 4-methyl-3-oxo-pentanoyl-ACP:NADP+ oxidoreductase, EC 1.1.1.0
   NADPH + H+ + 4-methyl-3-oxo-pentanoyl-ACP <=> NADP + 4-methyl-3-hydroxy-pentanoyl-ACP  (cytosol)
   Genes: LEBU_RS09775 and LEBU_RS08330

97. 4-methyl-3-oxo-hexanoyl-ACP:NADP+ oxidoreductase, EC 1.1.1.0
   NADPH + H+ + 4-methyl-3-oxo-hexanoyl-ACP <=> NADP + 4-methyl-3-hydroxy-hexanoyl-ACP  (cytosol)
   Genes: LEBU_RS08330 and LEBU_RS09775

98. 4-methyl-3-hydroxy-hexanoyl-ACP hydro-lyase, EC 4.2.1.0
   4-methyl-3-hydroxy-hexanoyl-ACP => H2O + 4-methyl-trans-hex-2-enoyl-ACP  (cytosol)

99. 4-methyl-trans-hex-2-enoyl-ACP:NAD+ oxidoreductase (A-specific), EC 1.3.1.0
   NADH + H+ + 4-methyl-trans-hex-2-enoyl-ACP => NAD + 4-methyl-hexanoyl-ACP  (cytosol)

100. 4-methyl-hexanoyl-ACP:malonyl-[acyl-carrier-protein] C-acyltransferase (decarboxylating), EC 2.3.1.0
   Malonyl-acyl-carrierprotein- + 4-methyl-hexanoyl-ACP => CO2 + ACP + 6-methyl-3-oxo-octanoyl-ACP  (cytosol)
   Genes: LEBU_RS07430 and LEBU_RS03125

101. 6-methyl-3-oxo-octanoyl-ACP:NADP+ oxidoreductase, EC 1.1.1.0
   NADPH + H+ + 6-methyl-3-oxo-octanoyl-ACP <=> NADP + 6-methyl-3-hydroxy-octanoyl-ACP  (cytosol)
   Genes: LEBU_RS08330 and LEBU_RS09775

102. 6-methyl-3-hydroxy-octanoyl-ACP hydro-lyase, EC 4.2.1.0
   6-methyl-3-hydroxy-octanoyl-ACP => H2O + 6-methyl-trans-oct-2-enoyl-ACP  (cytosol)

103. 6-methyl-trans-oct-2-enoyl-ACP:NAD+ oxidoreductase (A-specific), EC 1.3.1.0
   NADH + H+ + 6-methyl-trans-oct-2-enoyl-ACP => NAD + 6-methyl-octanoyl-ACP  (cytosol)

104. 6-methyl-octanoyl-ACP:malonyl-[acyl-carrier-protein] C-acyltransferase (decarboxylating), EC 2.3.1.0
   Malonyl-acyl-carrierprotein- + 6-methyl-octanoyl-ACP => CO2 + ACP + 8-methyl-3-oxo-decanoyl-ACP  (cytosol)
   Genes: LEBU_RS07430 and LEBU_RS03125

105. 8-methyl-3-oxo-decanoyl-ACP:NADP+ oxidoreductase, EC 1.1.1.0
   NADPH + H+ + 8-methyl-3-oxo-decanoyl-ACP <=> NADP + 8-methyl-3-hydroxy-decanoyl-ACP  (cytosol)
   Genes: LEBU_RS08330 and LEBU_RS09775

106. 8-methyl-3-hydroxy-decanoyl-ACP hydro-lyase, EC 4.2.1.0
   8-methyl-3-hydroxy-decanoyl-ACP => H2O + 8-methyl-trans-dec-2-enoyl-ACP  (cytosol)

107. 8-methyl-trans-dec-2-enoyl-ACP:NAD+ oxidoreductase (A-specific), EC 1.3.1.0
   NADH + H+ + 8-methyl-trans-dec-2-enoyl-ACP => NAD + 8-methyl-decanoyl-ACP  (cytosol)

108. 8-methyl-decanoyl-ACP:malonyl-[acyl-carrier-protein] C-acyltransferase (decarboxylating), EC 2.3.1.0
   Malonyl-acyl-carrierprotein- + 8-methyl-decanoyl-ACP => CO2 + ACP + 10-methyl-3-oxo-dodecanoyl-ACP  (cytosol)
   Genes: LEBU_RS07430 and LEBU_RS03125

109. 10-methyl-3-oxo-dodecanoyl-ACP:NADP+ oxidoreductase, EC 1.1.1.0
   NADPH + H+ + 10-methyl-3-oxo-dodecanoyl-ACP <=> NADP + 10-methyl-3-hydroxy-dodecanoyl-ACP  (cytosol)
   Genes: LEBU_RS09775 and LEBU_RS08330

110. 10-methyl-3-hydroxy-dodecanoyl-ACP hydro-lyase, EC 4.2.1.0
   10-methyl-3-hydroxy-dodecanoyl-ACP => H2O + 10-methyl-trans-dodec-2-enoyl-ACP  (cytosol)

111. 10-methyl-trans-dodec-2-enoyl-ACP:NAD+ oxidoreductase (A-specific), EC 1.3.1.0
   NADH + H+ + 10-methyl-trans-dodec-2-enoyl-ACP => NAD + 10-methyl-dodecanoyl-ACP  (cytosol)

112. 10-methyl-dodecanoyl-ACP:malonyl-[acyl-carrier-protein] C-acyltransferase (decarboxylating), EC 2.3.1.0
   Malonyl-acyl-carrierprotein- + 10-methyl-dodecanoyl-ACP => CO2 + ACP + 12-methyl-3-oxo-tetra-decanoyl-ACP  (cytosol)
   Genes: LEBU_RS07430 and LEBU_RS03125

113. 12-methyl-3-oxo-tetra-decanoyl-ACP:NADP+ oxidoreductase, EC 1.1.1.0
   NADPH + H+ + 12-methyl-3-oxo-tetra-decanoyl-ACP <=> NADP + 12-methyl-3-hydroxy-tetra-decanoyl-ACP  (cytosol)
   Genes: LEBU_RS09775 and LEBU_RS08330

114. 12-methyl-3-hydroxy-tetra-decanoyl-ACP hydro-lyase, EC 4.2.1.0
   12-methyl-3-hydroxy-tetra-decanoyl-ACP => H2O + 12-methyl-trans-tetra-dec-2-enoyl-ACP  (cytosol)

115. 12-methyl-trans-tetra-dec-2-enoyl-ACP:NAD+ oxidoreductase (A-specific), EC 1.3.1.0
   NADH + H+ + 12-methyl-trans-tetra-dec-2-enoyl-ACP => NAD + 12-methyl-tetra-decanoyl-ACP  (cytosol)

116. 12-methyl-tetra-decanoyl-ACP:malonyl-[acyl-carrier-protein] C-acyltransferase (decarboxylating), EC 2.3.1.0
   Malonyl-acyl-carrierprotein- + 12-methyl-tetra-decanoyl-ACP => CO2 + ACP + 14-methyl-3-oxo-hexa-decanoyl-ACP  (cytosol)
   Genes: LEBU_RS07430 and LEBU_RS03125

117. 14-methyl-3-oxo-hexa-decanoyl-ACP:NADP+ oxidoreductase, EC 1.1.1.0
   NADPH + H+ + 14-methyl-3-oxo-hexa-decanoyl-ACP <=> NADP + 14-methyl-3-hydroxy-hexa-decanoyl-ACP  (cytosol)
   Genes: LEBU_RS08330 and LEBU_RS09775

118. 14-methyl-3-hydroxy-hexa-decanoyl-ACP hydro-lyase, EC 4.2.1.0
   14-methyl-3-hydroxy-hexa-decanoyl-ACP => H2O + 14-methyl-trans-hexa-dec-2-enoyl-ACP  (cytosol)

119. 14-methyl-trans-hexa-dec-2-enoyl-ACP:NAD+ oxidoreductase (A-specific), EC 1.3.1.0
   NADH + H+ + 14-methyl-trans-hexa-dec-2-enoyl-ACP => NAD + 14-methyl-hexa-decanoyl-ACP  (cytosol)

120. citrate hydroxymutase, EC 4.2.1.3
   Citrate <=> Isocitrate  (cytosol)
   Genes: LEBU_RS07130

121. (S,S)-Butane-2,3-diol:NAD+ oxidoreductase
   NAD + (S,S)-2,3-Butanediol <=> NADH + H+ + (S)-Acetoin  (cytosol)
   Genes: LEBU_RS09095

122. DNA replication
   => DNA replication  (cytosol)
   Genes: LEBU_RS09345 and LEBU_RS06265 and LEBU_RS10175 and LEBU_RS02355 and LEBU_RS10225 and LEBU_RS11265 and LEBU_RS11505 and LEBU_RS06005 and LEBU_RS05785 and LEBU_RS01080 and LEBU_RS11500 and LEBU_RS03165 and LEBU_RS05510 and LEBU_RS11205 and LEBU_RS06805 and LEBU_RS11545 and LEBU_RS06865

123. aminopeptidase, EC 3.4.13.18
   H2O + gly-asp-L <=> Glycine + L-Aspartate  (cytosol)
   Genes: LEBU_RS10565 or LEBU_RS02685 or LEBU_RS04945

124. Gly-Phe aminopeptidase, EC 3.4.11.2
   H2O + Gly-Phe <=> Glycine + L-Phenylalanine  (cytosol)
   Genes: LEBU_RS10565 or LEBU_RS02685 or LEBU_RS04945

125. aminopeptidase, EC 3.4.13.18
   H2O + L-alanylglycine <=> Glycine + L-Alanine  (cytosol)
   Genes: LEBU_RS10565 or LEBU_RS02685 or LEBU_RS04945

126. Gly-Try aminopeptidase, EC 3.4.11.2
   H2O + Gly-Tyr <=> Glycine + L-Tyrosine  (cytosol)
   Genes: LEBU_RS10565 or LEBU_RS02685 or LEBU_RS04945

127. aminopeptidase, EC 3.4.13.18
   H2O + Gly-Gln <=> Glycine + L-Glutamine  (cytosol)
   Genes: LEBU_RS10565 or LEBU_RS02685 or LEBU_RS04945

128. Gly-Cys aminopeptidase, EC 3.4.11.2
   H2O + Gly-Cys <=> Glycine + L-Cysteine  (cytosol)
   Genes: LEBU_RS10565 or LEBU_RS02685 or LEBU_RS04945

129. methionyl aminopeptidase
   H2O + gly-glu-L <=> L-Glutamate + Glycine  (cytosol)
   Genes: LEBU_RS10565 or LEBU_RS02685 or LEBU_RS04945

130. 10-Formyltetrahydrofolate:L-glutamate ligase (ADP-forming), EC 6.3.2.12, 6.3.2.17
   ATP + L-Glutamate + 10-Formyltetrahydrofolate => ADP + Phosphate + H+ + 10-Formyl-THF-L-glutamate  (cytosol)
   Genes: LEBU_RS02710 and LEBU_RS06165

131. methionyl aminopeptidase
   H2O + ala-L-glu-L <=> L-Glutamate + L-Alanine  (cytosol)
   Genes: LEBU_RS10565 or LEBU_RS02685 or LEBU_RS04945

132. 4-Hydroxy-L-glutamate:2-oxoglutarate aminotransferase, EC 2.6.1.23
   2-Oxoglutarate + 4-Hydroxy-L-glutamate <=> L-Glutamate + 4-Hydroxy-2-oxoglutarate  (cytosol)
   Genes: LEBU_RS05680

133. methionyl aminopeptidase
   H2O + ala-L-Thr-L <=> L-Alanine + L-Threonine  (cytosol)
   Genes: LEBU_RS10565 or LEBU_RS02685 or LEBU_RS04945

134. aminopeptidase, EC 3.4.13.18
   H2O + Ala-Gln <=> L-Alanine + L-Glutamine  (cytosol)
   Genes: LEBU_RS10565 or LEBU_RS02685 or LEBU_RS04945

135. aminopeptidase, EC 3.4.13.18
   H2O + ala-L-asp-L <=> L-Alanine + L-Aspartate  (cytosol)
   Genes: LEBU_RS10565 or LEBU_RS02685 or LEBU_RS04945

136. aminopeptidase, EC 3.4.13.18
   H2O + Ala-His <=> L-Alanine + L-Histidine  (cytosol)
   Genes: LEBU_RS10565 or LEBU_RS02685 or LEBU_RS04945

137. methionyl aminopeptidase
   H2O + H+ + met-L-ala-L <=> L-Alanine + L-Methionine  (cytosol)
   Genes: LEBU_RS10565 or LEBU_RS02685 or LEBU_RS04945

138. aminopeptidase, EC 3.4.13.18
   H2O + Gly-Met <=> Glycine + L-Methionine  (cytosol)
   Genes: LEBU_RS10565 or LEBU_RS02685 or LEBU_RS04945

139. Gly-Leu aminopeptidase, EC 3.4.11.2
   H2O + Gly-Leu <=> Glycine + L-Leucine  (cytosol)
   Genes: LEBU_RS10565 or LEBU_RS02685 or LEBU_RS04945

140. methionyl aminopeptidase
   H2O + gly-asn-L <=> Glycine + L-Asparagine  (cytosol)
   Genes: LEBU_RS10565 or LEBU_RS02685 or LEBU_RS04945

141. Aspartate oxidase
   FAD + L-Aspartate => FADH2 + Iminoaspartate  (cytosol)

142. Methyltransferase, EC 2.1.1.-
   S-Adenosyl-homocysteine + H+ + 5-Methyltetrahydropteroyltri-L-glutamate <=> S-Adenosyl-L-methionine + Tetrahydropteroyltri-L-glutamate  (cytosol)
   Genes: LEBU_RS02610

143. 4-methyl-pentanoyl-ACP:malonyl-[acyl-carrier-protein] C-acyltransferase (decarboxylating), EC 2.3.1.0
   Malonyl-acyl-carrierprotein- + 4-methyl-pentanoyl-ACP => CO2 + ACP + 6-methyl-3-oxo-heptanoyl-ACP  (cytosol)
   Genes: LEBU_RS07430 and LEBU_RS03125

144. 6-methyl-3-oxo-heptanoyl-ACP:NADP+ oxidoreductase, EC 1.1.1.0
   NADPH + H+ + 6-methyl-3-oxo-heptanoyl-ACP <=> NADP + 6-methyl-3-hydroxy-heptanoyl-ACP  (cytosol)
   Genes: LEBU_RS08330 and LEBU_RS09775

145. NAD kinase (dTTP), EC 2.7.1.23
   NAD + TTP <=> NADP + H+ + dTDP  (cytosol)
   Genes: LEBU_RS02450

146. methionyl aminopeptidase
   H2O + gly-pro-L => Glycine + L-Proline  (cytosol)
   Genes: LEBU_RS10565 or LEBU_RS02685 or LEBU_RS04945

147. FACOAL150(anteiso), EC 6.2.1.3
   ATP + CoA + fa4 => PPi + AMP + fa4coa  (cytosol)
   Genes: LEBU_RS00675

148. 6-methyl-heptanoyl-ACP:malonyl-[acyl-carrier-protein] C-acyltransferase (decarboxylating), EC 2.3.1.0
   Malonyl-acyl-carrierprotein- + 6-methyl-heptanoyl-ACP => CO2 + ACP + 8-methyl-3-oxo-nonanoyl-ACP  (cytosol)
   Genes: LEBU_RS07430 and LEBU_RS03125

149. 8-methyl-3-oxo-nonanoyl-ACP:NADP+ oxidoreductase, EC 1.1.1.0
   NADPH + H+ + 8-methyl-3-oxo-nonanoyl-ACP <=> NADP + 8-methyl-3-hydroxy-nonanoyl-ACP  (cytosol)
   Genes: LEBU_RS08330 and LEBU_RS09775

150. NCAIR synthetase and NCAIR mutase
   ATP + H2CO3 + AIR => ADP + Phosphate + H+ + 5'-Phosphoribosyl-4-carboxy-5-aminoimidazole  (cytosol)
   Genes: LEBU_RS07580

151. Acetyl-CoA:carbon-dioxide ligase (ADP-forming), EC 6.4.1.2
   Acetyl-CoA + Carboxybiotin-carboxyl-carrier protein => Malonyl-CoA + Holo-[carboxylase]  (cytosol)
   Genes: LEBU_RS09105 and LEBU_RS09100

152. guanylate kinase (GMP:dATP)
   H+ + dATP + GMP <=> GDP + dADP  (cytosol)
   Genes: LEBU_RS09355

153. RNA transcription
   => RNA transcription  (cytosol)
   Genes: LEBU_RS09360 and LEBU_RS05065 and LEBU_RS09340 and LEBU_RS06525 and LEBU_RS11530 and LEBU_RS03430 and LEBU_RS09960 and LEBU_RS09370 and LEBU_RS07425 and LEBU_RS03360

154. aminopeptidase, EC 3.4.13.18
   H2O + Ala-Leu => L-Alanine + L-Leucine  (cytosol)
   Genes: LEBU_RS10565 or LEBU_RS02685 or LEBU_RS04945

155. FACOAL170(anteiso), EC 6.2.1.3
   ATP + CoA + fa12 => PPi + AMP + fa12coa  (cytosol)
   Genes: LEBU_RS00675

156. Protein biosynthesis
   => Protein biosynthesis  (cytosol)
   Genes: LEBU_RS01275 and LEBU_RS01230 and LEBU_RS01225 and LEBU_RS10845 and LEBU_RS09950 and LEBU_RS01220 and LEBU_RS01260 and LEBU_RS01255 and LEBU_RS07465 and LEBU_RS11290 and LEBU_RS06460 and LEBU_RS01085 and LEBU_RS01205 and LEBU_RS11220 and LEBU_RS10180 and LEBU_RS05095 and LEBU_RS00795 and LEBU_RS01840 and LEBU_RS04985 and LEBU_RS11535 and LEBU_RS00850 and LEBU_RS01075 and LEBU_RS11225 and LEBU_RS09955 and LEBU_RS05600 and LEBU_RS06335 and LEBU_RS10875 and LEBU_RS01245 and LEBU_RS03455 and LEBU_RS03710 and LEBU_RS01830 and LEBU_RS09410 and LEBU_RS01210 and LEBU_RS11215 and LEBU_RS01270 and LEBU_RS09795 and LEBU_RS09270 and LEBU_RS01280 and LEBU_RS01975 and LEBU_RS08920 and LEBU_RS01190 and LEBU_RS02860 and LEBU_RS01305 and LEBU_RS01295 and LEBU_RS03470 and LEBU_RS05610 and LEBU_RS01265 and LEBU_RS09945 and LEBU_RS00815 and LEBU_RS01855 and LEBU_RS09940 and LEBU_RS09260 and LEBU_RS01240 and LEBU_RS01285 and LEBU_RS02595 and LEBU_RS00685 and LEBU_RS01300 and LEBU_RS05495 and LEBU_RS06465 and LEBU_RS08315 and LEBU_RS10510 and LEBU_RS01250 and LEBU_RS01290 and LEBU_RS09375 and LEBU_RS10965 and LEBU_RS09160 and LEBU_RS04990 and LEBU_RS01215 and LEBU_RS01235 and LEBU_RS02715 and LEBU_RS03115 and LEBU_RS01185 and LEBU_RS09385 and LEBU_RS09380 and LEBU_RS09965

157. 12-methyl-tridecanoyl-ACP:malonyl-[acyl-carrier-protein] C-acyltransferase (decarboxylating), EC 2.3.1.0
   Malonyl-acyl-carrierprotein- + 12-methyl-tridecanoyl-ACP => CO2 + ACP + 14-methyl-3-oxo-pentadecanoyl-ACP  (cytosol)
   Genes: LEBU_RS07430 and LEBU_RS03125

158. 14-methyl-3-oxo-pentadecanoyl-ACP:NADP+ oxidoreductase, EC 1.1.1.0
   NADPH + H+ + 14-methyl-3-oxo-pentadecanoyl-ACP <=> NADP + 14-methyl-3-hydroxy-pentadecanoyl-ACP  (cytosol)
   Genes: LEBU_RS09775 and LEBU_RS08330

159. ATP:D-fructose 6-phosphotransferase, EC 2.7.1.1, 2.7.1.4
   ATP + D-Fructose <=> ADP + H+ + D-fructose-6-phosphate  (cytosol)
   Genes: LEBU_RS03185

160. D-mannose-6-phosphate aldose-ketose-isomerase, EC 5.3.1.8
   D-mannose-6-phosphate <=> D-fructose-6-phosphate  (cytosol)
   Genes: LEBU_RS10635

161. D-glucose-6-phosphate aldose-ketose-isomerase, EC 5.3.1.9
   D-glucose-6-phosphate <=> D-fructose-6-phosphate  (cytosol)
   Genes: LEBU_RS10655

162. teichuronic acid (n=45), unlinked, GalNAc-GlcA repeated
   45 UDPglucuronate + 45 UDP-N-acetyl-D-galactosamine <=> 45 UDP + 45 UMP + teichuronic acid (GlcA + GalNac, 45 repeating unit)  (cytosol)
   Genes: LEBU_RS07995

163. 2-Acetolactate methylmutase, EC 5.4.99.3
   ALCTT <=> 2-Oxo-3-hydroxyisovalerate  (cytosol)
   Genes: LEBU_RS08405

164. 3-Oxooctodecanoyl-ACP:malonyl-[acyl-carrier-protein] C-acyltransferase (decarboxylating), EC 2.3.1.0
   hexadecanoyl-acp + Malonyl-acyl-carrierprotein- => CO2 + ACP + 3-Oxooctodecanoyl-ACP  (cytosol)
   Genes: LEBU_RS07430 and LEBU_RS03125

165. 3-Hydroxyoctodecanoyl-ACP:NADP+ oxidoreductase, EC 1.1.1.0
   NADPH + H+ + 3-Oxooctodecanoyl-ACP <=> NADP + 3-Hydroxyoctodecanoyl-ACP  (cytosol)
   Genes: LEBU_RS08330 and LEBU_RS09775

166. rxn04132
   H2O + 5-Hydroxyisourate => CO2 + H+ + (R)-Allantoin  (cytosol)

167. FACOAL140(ISO), EC 6.2.1.3
   ATP + CoA + fa1 => PPi + AMP + fa1coa  (cytosol)
   Genes: LEBU_RS00675

168. glycerol-3-phosphate: acyl-coa acyltransferase (16:0), EC 2.3.1.15
   H+ + Glycerol-3-phosphate + Palmitoyl-CoA => CoA + 1-hexadecanoyl-sn-glycerol 3-phosphate  (cytosol)
   Genes: LEBU_RS06280

169. palmitoyl-1-acylglycerol-3-phosphate O-acyltransferase, EC 2.3.1.51
   Palmitoyl-CoA + 1-hexadecanoyl-sn-glycerol 3-phosphate => CoA + 1,2-dihexadecanoyl-sn-glycerol 3-phosphate  (cytosol)
   Genes: LEBU_RS08380

170. FACOAL170(ISO), EC 6.2.1.3
   ATP + CoA + fa11 => PPi + AMP + fa11coa  (cytosol)
   Genes: LEBU_RS00675

171. FACOAL150(ISO), EC 6.2.1.3
   ATP + CoA + fa3 => PPi + AMP + fa3coa  (cytosol)
   Genes: LEBU_RS00675

172. Dihydrolipoamide:NAD+ oxidoreductase, EC 1.8.1.4
   NAD + Dihydrolipoamide <=> NADH + H+ + Lipoamide  (cytosol)
   Genes: LEBU_RS02765 or LEBU_RS06965

173. 6-phospho-beta-D-glucosyl-(1->4)-D-glucose 6-phosphoglucohydrolase, EC 3.2.1.86
   H2O + cellobiose 6-phoshate => D-Glucose + D-glucose-6-phosphate  (cytosol)
   Genes: LEBU_RS11190 and LEBU_RS00940

174. 1,4-alpha-glucan-branching enzyme
   Phosphate + Glycogen <=> Glucose-1-phosphate + glycogen(n-1)  (cytosol)
   Genes: LEBU_RS09415 and LEBU_RS02785

175. rxn04133
   H2O + 5-Hydroxyisourate => CO2 + H+ + Allantoin  (cytosol)

176. 8-methyl-nonanoyl-ACP:malonyl-[acyl-carrier-protein] C-acyltransferase (decarboxylating), EC 2.3.1.0
   Malonyl-acyl-carrierprotein- + 8-methyl-nonanoyl-ACP => CO2 + ACP + 10-methyl-3-oxo-undecanoyl-ACP  (cytosol)
   Genes: LEBU_RS07430 and LEBU_RS03125

177. 10-methyl-3-oxo-undecanoyl-ACP:NADP+ oxidoreductase, EC 1.1.1.0
   NADPH + H+ + 10-methyl-3-oxo-undecanoyl-ACP <=> NADP + 10-methyl-3-hydroxy-undecanoyl-ACP  (cytosol)
   Genes: LEBU_RS09775 and LEBU_RS08330

178. Cystathionine L-homocysteine-lyase (deaminating), EC 4.4.1.8
   H2O + Cystathionine => NH3 + Pyruvate + Homocysteine  (cytosol)
   Genes: LEBU_RS10595 and LEBU_RS02555

179. pyruvate ferredoxin oxidoreductase, EC 1.2.7.1
   CO2 + Acetyl-CoA + H+ + Reducedferredoxin <=> CoA + Pyruvate + Oxidizedferredoxin  (cytosol)
   Genes: LEBU_RS01935

180. 2-Acetolactate pyruvate-lyase (carboxylating), EC 2.2.1.6
   TPP + ALCTT <=> Pyruvate + 2-Hydroxyethyl-ThPP  (cytosol)
   Genes: LEBU_RS08665 and LEBU_RS08660

181. (S)-2-Aceto-2-hydroxybutanoate pyruvate-lyase (carboxylating), EC 2.2.1.6
   2-Oxobutyrate + 2-Hydroxyethyl-ThPP <=> TPP + 2-Aceto-2-hydroxybutanoate  (cytosol)
   Genes: LEBU_RS08665 and LEBU_RS08660

182. sulphite reductase, EC 1.8.7.1
   3 H2O + H2S + 3 Oxidizedferredoxin <=> 6 H+ + Sulfite + 3 Reducedferredoxin  (cytosol)
   Genes: LEBU_RS01890

183. 10-methyl-undecanoyl-ACP:malonyl-[acyl-carrier-protein] C-acyltransferase (decarboxylating), EC 2.3.1.0
   Malonyl-acyl-carrierprotein- + 10-methyl-undecanoyl-ACP => CO2 + ACP + 12-methyl-3-oxo-tridecanoyl-ACP  (cytosol)
   Genes: LEBU_RS07430 and LEBU_RS03125

184. 12-methyl-3-oxo-tridecanoyl-ACP:NADP+ oxidoreductase, EC 1.1.1.0
   NADPH + H+ + 12-methyl-3-oxo-tridecanoyl-ACP <=> NADP + 12-methyl-3-hydroxy-tridecanoyl-ACP  (cytosol)
   Genes: LEBU_RS09775 and LEBU_RS08330

185. 4-hydroxy-benzyl-alcohol dehydrogenase
   NAD + 4-Hydroxy-benzylalcohol => NADH + H+ + p-Hydroxybenzaldehyde  (cytosol)

186. rxn12008, EC 2.5.1.-
   Isopentenyldiphosphate + all-trans-Heptaprenyl diphosphate => PPi + H+ + Farnesylfarnesylgeraniol  (cytosol)

187. S-Adenosyl-L-methionine hydrolase, EC 3.3.1.2
   H+ + 5-Methylthioadenosine + L-Homoserine => H2O + S-Adenosyl-L-methionine  (cytosol)

188. 2-octaprenylphenol hydroxylase
   O2 + 2 2-Octaprenylphenol => 2 2-Octaprenyl-6-hydroxyphenol  (cytosol)

189. 2-octaprenyl-6-methoxyphenol hydroxylase
   O2 + 2-Octaprenyl-6-methoxyphenol => H2O + 2-Octaprenyl-6-methoxy-1,4-benzoquinone  (cytosol)

190. coproporphyrinogen oxidase
   2 O2 + 2 H+ + CoproporphyrinogenIII => 2 CO2 + 2 H2O2 + ProtoporphyrinogenIX  (cytosol)

191. menaquinone biosynthesis protein-related, EC 2.5.1.64, 4.1.1.71, 4.1.3.-
   2-Oxoglutarate + H+ + Isochorismate => CO2 + Pyruvate + SHCHC  (cytosol)

192. Ethanolamine:oxygen oxidoreductase (deaminating), EC 1.4.3.8
   NH3 + H2O2 + Glycolaldehyde => H2O + O2 + Aminoethanol  (cytosol)

193. peptide-methionine:thioredoxin-disulfide S-oxidoreductase, EC 1.8.4.12
   H2O + trdox + Peptide-L-methionine <=> trdrd + Peptide-L-methionine (R)-S-oxide  (cytosol)
   Genes: LEBU_RS01635 and LEBU_RS10590

194. hydrogen peroxide reductase (thioredoxin), EC 1.11.1.-
   H2O2 + trdrd => 2 H2O + trdox  (cytosol)
   Genes: LEBU_RS09470 and LEBU_RS09620 and LEBU_RS09680 and LEBU_RS05490